Cardiolipin Biosynthesis CL(16:0/18:1(9Z)/18:4(6Z,9Z,12Z,15Z)/20:2(11Z,14Z)) (SMP0206246)

Organism: Homo sapiens
Category: Metabolite Pathway / Metabolic

Summary
Cardiolipin (CL) is an important component of the inner mitochondrial membrane where it constitutes about 20% of the total lipid composition. It is essential for the optimal function of numerous enzymes that are involved in mitochondrial energy metabolism (Wikipedia). Cardiolipin biosynthesis occurs mainly in the mitochondria, but there also exists an alternative synthesis route for CDP-diacylglycerol that takes place in the endoplasmic reticulum. This second route may supplement this pathway. All membrane-localized enzymes are coloured dark green in the image. First, dihydroxyacetone phosphate (or glycerone phosphate) from glycolysis is used by the cytosolic enzyme glycerol-3-phosphate dehydrogenase [NAD(+)] to synthesize sn-glycerol 3-phosphate. Second, the mitochondrial outer membrane enzyme glycerol-3-phosphate acyltransferase esterifies an acyl-group to the sn-1 position of sn-glycerol 3-phosphate to form 1-acyl-sn-glycerol 3-phosphate (lysophosphatidic acid or LPA). Third, the enzyme 1-acyl-sn-glycerol-3-phosphate acyltransferase converts LPA into phosphatidic acid (PA or 1,2-diacyl-sn-glycerol 3-phosphate) by esterifying an acyl-group to the sn-2 position of the glycerol backbone. PA is then transferred to the inner mitochondrial membrane to continue cardiolipin synthesis. Fourth, magnesium-dependent phosphatidate cytidylyltransferase catalyzes the conversion of PA into CDP-diacylglycerol. Fifth, CDP-diacylglycerol--glycerol-3-phosphate 3-phosphatidyltransferase synthesizes phosphatidylglycerophosphate (PGP). Sixth, phosphatidylglycerophosphatase and protein-tyrosine phosphatase dephosphorylates PGP to form phosphatidylglycerol (PG). Last, cardiolipin synthase catalyzes the synthesis of cardiolipin by transferring a phosphatidyl group from a second CDP-diacylglycerol to PG. It requires a divalent metal cation cofactor.

Reactions among these elements
1. Dihydroxyacetone phosphate + NADH => Glycerol 3-phosphate + NAD; catalysed by Glycerol-3-phosphate dehydrogenase [NAD(+)], cytoplasmic (GPD1)
2. LysoPA(16:0/0:0) + Oleoyl-CoA => PA(16:0/18:1(9Z)) + Coenzyme A; catalysed by 1-Acyl-sn-glycerol-3-phosphate acyltransferase epsilon (AGPAT5)
3. Cytidine triphosphate + PA(16:0/18:1(9Z)) => Pyrophosphate + CDP-DG(16:0/18:1(9Z)); catalysed by Phosphatidate cytidylyltransferase 2 (CDS2)
4. CDP-DG(16:0/18:1(9Z)) + Glycerol 3-phosphate => PGP(16:0/18:1(9Z)) + Cytidine monophosphate; catalysed by CDP-diacylglycerol--glycerol-3-phosphate 3-phosphatidyltransferase, mitochondrial (PGS1)

Proteins
Glycerol-3-phosphate dehydrogenase [NAD(+)], cytoplasmic (GPD1, P21695); 1-Acyl-sn-glycerol-3-phosphate acyltransferase epsilon (AGPAT5, Q9NUQ2); Phosphatidate cytidylyltransferase 2 (CDS2, O95674); CDP-diacylglycerol--glycerol-3-phosphate 3-phosphatidyltransferase, mitochondrial (PGS1, Q32NB8); Phosphatidylglycerophosphatase and protein-tyrosine phosphatase 1 (PTPMT1, Q8WUK0); Cardiolipin synthase (CRLS1, Q9UJA2); Glycerol-3-phosphate acyltransferase

Genes in the diagram
GPAM

Metabolites
CDP-DG(16:0/18:1(9Z)); Coenzyme A; Cytidine monophosphate; Cytidine triphosphate; Dihydroxyacetone phosphate; Glycerol 3-phosphate; Hydrogen Ion; LysoPA(16:0/0:0); NAD; NADH; Oleoyl-CoA; PA(16:0/18:1(9Z)); PG(16:0/16:0); PGP(16:0/18:1(9Z)); Phosphate; Pyrophosphate; Water

References
PMID 16678169, PMID 21173190, PMID 22409430, PMID 16460752, PMID 24549054, PMID 7772607, PMID 14702039, PMID 17974005